Alanine and Aspartate Metabolism in an organism or community that the file does not name
Subsystem of CL_bin_8_pep (JianfengLiu1/Biohydrogen_GEMs_iMeta), a genome-scale metabolic model of an organism or community that the file does not name. It holds 5 reactions and 11 genes.
The model file names no subsystems; reactions are grouped by the subsystem or pathway that their identifiers have in BiGG, VMH, KEGG or MetaCyc, so a group may be only a fragment of its pathway.

1. Alanine racemase (ALAR), EC 5.1.1.1
   L-Alanine <-> D-Alanine  (cytosol)
   Genes: CL_bin_8_GM000150 or CL_bin_8_GM000713 or CL_bin_8_GM001015 or CL_bin_8_GM001036

2. L-alanine transaminase (ALATA_L), EC 2.6.1.2
   2-Oxoglutarate + L-Alanine <-> L-Glutamate + Pyruvate  (cytosol)
   Genes: CL_bin_8_GM000394 or CL_bin_8_GM001242

3. Aspartate transaminase (ASPTA), EC 2.6.1.1
   2-Oxoglutarate + L-Aspartate <-> L-Glutamate + Oxaloacetate  (cytosol)
   Genes: CL_bin_8_GM000052 or CL_bin_8_GM000252 or CL_bin_8_GM000394 or CL_bin_8_GM001242

4. E L-alanine-alpha-keto acid aminotransferase (ASPTA6), EC 2.6.1.12
   L-Alanine + Oxaloacetate <-> L-Aspartate + Pyruvate  (cytosol)
   Genes: CL_bin_8_GM001287

5. L-asparaginase (ASNN), EC 3.5.1.1, 3.5.1.38, 3.5.5.4
   L-Asparagine + H2O -> L-Aspartate + Ammonium  (cytosol)
   Genes: CL_bin_8_GM000995 or CL_bin_8_GM001471